A KEGG organism pathway
Organism: Hydrocarboniclastica marina (Prokaryotes > Bacteria > other Gammaproteobacteria > Hydrocarboniclastica)
Projected from a reference pathway through KEGG orthologs, so not all of it need apply to this organism.

## Reaction sequence 1
1) alpha-D-Glucose => alpha-D-Glucose 6-phosphate. ATP + alpha-D-Glucose <=> ADP + alpha-D-Glucose 6-phosphate (R01786, EC 2.7.1.2). Catalysed by glucokinase: glk (soil367_05620).
2) alpha-D-Glucose 6-phosphate <=> D-Fructose 6-phosphate (R13199, EC 5.3.1.9). Catalysed by glucose-6-phosphate isomerase: soil367_02535.
3) D-Fructose 6-phosphate => D-Fructose 1,6-bisphosphate. ATP + D-Fructose 6-phosphate <=> ADP + D-Fructose 1,6-bisphosphate (R00756, EC 2.7.1.11). Catalysed by ATP-dependent phosphofructokinase / diphosphate-dependent phosphofructokinase: soil367_04135.
4) D-Fructose 1,6-bisphosphate <=> Glycerone phosphate + D-Glyceraldehyde 3-phosphate (R01068, EC 4.1.2.13). Catalysed by fructose-bisphosphate aldolase, class I: soil367_14320; fructose-bisphosphate aldolase, class II: soil367_13325.
5) Glycerone phosphate <=> D-Glyceraldehyde 3-phosphate. D-Glyceraldehyde 3-phosphate <=> Glycerone phosphate (R01015, EC 5.3.1.1). Catalysed by triosephosphate isomerase (TIM): soil367_16465.
6) D-Glyceraldehyde 3-phosphate <=> 3-Phospho-D-glyceroyl phosphate. D-Glyceraldehyde 3-phosphate + Orthophosphate + NAD+ <=> 3-Phospho-D-glyceroyl phosphate + NADH + H+ (R01061, EC 1.2.1.12). Catalysed by glyceraldehyde 3-phosphate dehydrogenase (phosphorylating): soil367_06330.
7) 3-Phospho-D-glyceroyl phosphate <=> 3-Phospho-D-glycerate. ATP + 3-Phospho-D-glycerate <=> ADP + 3-Phospho-D-glyceroyl phosphate (R01512, EC 2.7.2.3). Catalysed by phosphoglycerate kinase: soil367_13330.
8) 3-Phospho-D-glycerate <=> 2-Phospho-D-glycerate. 2-Phospho-D-glycerate <=> 3-Phospho-D-glycerate (R01518, EC 5.4.2.12). Catalysed by 2,3-bisphosphoglycerate-independent phosphoglycerate mutase: soil367_13390.
9) 2-Phospho-D-glycerate <=> Phosphoenolpyruvate. 2-Phospho-D-glycerate <=> Phosphoenolpyruvate + H2O (R00658, EC 4.2.1.11). Catalysed by enolase 1/2/3: soil367_10765.
10) Phosphoenolpyruvate => Pyruvate. ATP + Pyruvate <=> ADP + Phosphoenolpyruvate (R00200, EC 2.7.1.40). Catalysed by pyruvate kinase: pyk (soil367_05610).

## Reaction sequence 2
1) Acetyl-CoA + Oxaloacetate <=> Citrate. Citrate + CoA <=> Acetyl-CoA + H2O + Oxaloacetate (R00351, EC 2.3.3.1, 2.3.3.5). Catalysed by citrate synthase: gltA (soil367_08165); 2-methylcitrate synthase: soil367_14920.
2) Citrate => Isocitrate. Citrate <=> cis-Aconitate + H2O (R01325, EC 4.2.1.3). Catalysed by aconitate hydratase 2 / 2-methylisocitrate dehydratase: acnB (soil367_06585); aconitate hydratase A / 2-methylisocitrate dehydratase: acnA (soil367_01665). Then: Isocitrate <=> cis-Aconitate + H2O (R01900, EC 4.2.1.3). Catalysed by aconitate hydratase 2 / 2-methylisocitrate dehydratase: acnB; aconitate hydratase A / 2-methylisocitrate dehydratase: acnA. Alternatively: Citrate <=> Isocitrate (R01324, EC 4.2.1.3). Catalysed by aconitate hydratase 2 / 2-methylisocitrate dehydratase: acnB; aconitate hydratase A / 2-methylisocitrate dehydratase: acnA.
3) Isocitrate => 2-Oxoglutarate. Isocitrate + NADP+ <=> Oxalosuccinate + NADPH + H+ (R01899, EC 1.1.1.42). Catalysed by isocitrate dehydrogenase: soil367_06880, soil367_17400. Then: Oxalosuccinate <=> 2-Oxoglutarate + CO2 (R00268, EC 1.1.1.42). Catalysed by isocitrate dehydrogenase: soil367_06880, soil367_17400. Alternatively: Isocitrate + NADP+ <=> 2-Oxoglutarate + CO2 + NADPH + H+ (R00267, EC 1.1.1.42). Catalysed by isocitrate dehydrogenase: soil367_06880, soil367_17400.
4) 2-Oxoglutarate + Enzyme N6-(lipoyl)lysine => [Dihydrolipoyllysine-residue succinyltransferase] S-succinyldihydrolipoyllysine. 2-Oxoglutarate + Thiamin diphosphate <=> 3-Carboxy-1-hydroxypropyl-ThPP + CO2 (R00621, EC 1.2.4.2). Catalysed by 2-oxoglutarate dehydrogenase E1 component: soil367_08190. Then: 3-Carboxy-1-hydroxypropyl-ThPP + Enzyme N6-(lipoyl)lysine <=> [Dihydrolipoyllysine-residue succinyltransferase] S-succinyldihydrolipoyllysine + Thiamin diphosphate (R03316, EC 1.2.4.2). Catalysed by 2-oxoglutarate dehydrogenase E1 component: soil367_08190. Alternatively: 2-Oxoglutarate + Enzyme N6-(lipoyl)lysine <=> [Dihydrolipoyllysine-residue succinyltransferase] S-succinyldihydrolipoyllysine + CO2 (R01700, EC 1.2.4.2). Catalysed by 2-oxoglutarate dehydrogenase E1 component: soil367_08190.
5) [Dihydrolipoyllysine-residue succinyltransferase] S-succinyldihydrolipoyllysine => Succinyl-CoA + Enzyme N6-(dihydrolipoyl)lysine. Succinyl-CoA + Enzyme N6-(dihydrolipoyl)lysine <=> CoA + [Dihydrolipoyllysine-residue succinyltransferase] S-succinyldihydrolipoyllysine (R02570, EC 2.3.1.61). Catalysed by 2-oxoglutarate dehydrogenase E2 component (dihydrolipoamide succinyltransferase): soil367_08195.
6) Enzyme N6-(dihydrolipoyl)lysine => Enzyme N6-(lipoyl)lysine. Enzyme N6-(dihydrolipoyl)lysine + NAD+ <=> Enzyme N6-(lipoyl)lysine + NADH + H+ (R07618, EC 1.8.1.4). Catalysed by dihydrolipoyl dehydrogenase: lpdA (soil367_08200), soil367_15650.
7) Succinyl-CoA <=> Succinate. ATP + Succinate + CoA <=> ADP + Orthophosphate + Succinyl-CoA (R00405, EC 6.2.1.5). Catalysed by succinyl-CoA synthetase alpha subunit: soil367_08210; succinyl-CoA synthetase beta subunit: soil367_08205.
8) Succinate <=> Fumarate. Quinone + Succinate <=> Hydroquinone + Fumarate (R02164, EC 1.3.5.1). Catalysed by succinate dehydrogenase flavoprotein subunit: soil367_08180; succinate dehydrogenase iron-sulfur subunit: soil367_05165, soil367_08185; succinate dehydrogenase cytochrome b subunit: sdhC (soil367_08170); succinate dehydrogenase membrane anchor subunit: sdhD (soil367_08175).
9) Fumarate <=> (S)-Malate. (S)-Malate <=> Fumarate + H2O (R01082, EC 4.2.1.2). Catalysed by fumarate hydratase, class I: soil367_07240; fumarate hydratase, class II: soil367_13980.
10) (S)-Malate => Oxaloacetate. (S)-Malate + Quinone <=> Oxaloacetate + Hydroquinone (R00361, EC 1.1.5.4). Catalysed by malate dehydrogenase (quinone): mqo (soil367_00625).

## Reaction sequence 3
1) Oxaloacetate + Propanoyl-CoA <=> 2-Methylcitrate. 2-Methylcitrate + CoA <=> Propanoyl-CoA + Oxaloacetate + H2O (R00931, EC 2.3.3.5). Catalysed by 2-methylcitrate synthase: soil367_14920.
2) 2-Methylcitrate => 2-Methyl-trans-aconitate. 2-Methylcitrate <=> 2-Methyl-trans-aconitate + H2O (R11263, EC 4.2.1.117). Catalysed by 2-methylcitrate dehydratase (2-methyl-trans-aconitate forming): acnD (soil367_14915).
3) 2-Methyl-trans-aconitate <=> (Z)-But-2-ene-1,2,3-tricarboxylate (R11264, EC 5.3.3.-). Catalysed by 2-methylaconitate isomerase: prpF (soil367_14910).
* Alternative to steps 2-3: 2-Methylcitrate => (Z)-But-2-ene-1,2,3-tricarboxylate. 2-Methylcitrate <=> (Z)-But-2-ene-1,2,3-tricarboxylate + H2O (R04424, EC 4.2.1.79). Catalysed by 2-methylcitrate dehydratase: soil367_10380.
4) (Z)-But-2-ene-1,2,3-tricarboxylate <=> (2S,3R)-3-Hydroxybutane-1,2,3-tricarboxylate. (2S,3R)-3-Hydroxybutane-1,2,3-tricarboxylate <=> (Z)-But-2-ene-1,2,3-tricarboxylate + H2O (R04425, EC 4.2.1.99). Catalysed by aconitate hydratase 2 / 2-methylisocitrate dehydratase: acnB; aconitate hydratase A / 2-methylisocitrate dehydratase: acnA.
5) (2S,3R)-3-Hydroxybutane-1,2,3-tricarboxylate <=> Succinate. (2S,3R)-3-Hydroxybutane-1,2,3-tricarboxylate <=> Pyruvate + Succinate (R00409, EC 4.1.3.30). Catalysed by isocitrate/methylisocitrate lyase: soil367_14325; methylisocitrate lyase: soil367_14925.
6) Succinate <=> Fumarate. Reaction R02164 (soil367_08180, soil367_05165, soil367_08185, sdhC, sdhD), as in step 8 of reaction sequence 2.
7) Fumarate <=> (S)-Malate. Reaction R01082 (soil367_07240, soil367_13980), as in step 9 of reaction sequence 2.
8) (S)-Malate => Oxaloacetate. Reaction R00361 (mqo), as in step 10 of reaction sequence 2.

## Reaction sequence 4
1) D-Fructose 6-phosphate + D-Glyceraldehyde 3-phosphate <=> D-Erythrose 4-phosphate + D-Xylulose 5-phosphate (R01067, EC 2.2.1.1). Catalysed by transketolase: soil367_06050, soil367_06055, tkt (soil367_13340).
2) D-Erythrose 4-phosphate + D-Fructose 6-phosphate <=> Sedoheptulose 7-phosphate + D-Glyceraldehyde 3-phosphate. Sedoheptulose 7-phosphate + D-Glyceraldehyde 3-phosphate <=> D-Erythrose 4-phosphate + D-Fructose 6-phosphate (R08575, EC 2.2.1.2). Catalysed by transaldolase: tal (soil367_06385).
3) Sedoheptulose 7-phosphate + D-Glyceraldehyde 3-phosphate <=> D-Ribose 5-phosphate + D-Xylulose 5-phosphate (R01641, EC 2.2.1.1). Catalysed by transketolase: soil367_06050, soil367_06055, tkt.
4) D-Xylulose 5-phosphate <=> D-Ribulose 5-phosphate. D-Ribulose 5-phosphate <=> D-Xylulose 5-phosphate (R01529, EC 5.1.3.1). Catalysed by ribulose-phosphate 3-epimerase: soil367_15735.
5) D-Ribulose 5-phosphate <=> D-Ribose 5-phosphate. D-Ribose 5-phosphate <=> D-Ribulose 5-phosphate (R01056, EC 5.3.1.6). Catalysed by ribose 5-phosphate isomerase A: soil367_14140.

## Reaction sequence 5
1) beta-D-Glucose 6-phosphate => D-Glucono-1,5-lactone 6-phosphate. beta-D-Glucose 6-phosphate + NADP+ <=> D-Glucono-1,5-lactone 6-phosphate + NADPH + H+ (R02736, EC 1.1.1.363, 1.1.1.49). Catalysed by glucose-6-phosphate 1-dehydrogenase: zwf (soil367_05590).
2) D-Glucono-1,5-lactone 6-phosphate => 6-Phospho-D-gluconate. D-Glucono-1,5-lactone 6-phosphate + H2O <=> 6-Phospho-D-gluconate (R02035, EC 3.1.1.31). Catalysed by 6-phosphogluconolactonase: pgl (soil367_05595).
3) 6-Phospho-D-gluconate => 2-Dehydro-3-deoxy-6-phospho-D-gluconate. 6-Phospho-D-gluconate <=> 2-Dehydro-3-deoxy-6-phospho-D-gluconate + H2O (R02036, EC 4.2.1.12). Catalysed by phosphogluconate dehydratase: soil367_05615.
4) 2-Dehydro-3-deoxy-6-phospho-D-gluconate <=> D-Glyceraldehyde 3-phosphate + Pyruvate (R05605, EC 4.1.2.14). Catalysed by 2-dehydro-3-deoxyphosphogluconate aldolase / (4S)-4-hydroxy-2-oxoglutarate aldolase: soil367_05600.

## Reaction sequence 6
1) 3-Phospho-D-glycerate => 3-Phosphonooxypyruvate. 3-Phospho-D-glycerate + NAD+ <=> 3-Phosphonooxypyruvate + NADH + H+ (R01513, EC 1.1.1.95). Catalysed by D-3-phosphoglycerate dehydrogenase / 2-oxoglutarate reductase: soil367_12405.
2) 3-Phosphonooxypyruvate => O-Phospho-L-serine. O-Phospho-L-serine + 2-Oxoglutarate <=> 3-Phosphonooxypyruvate + L-Glutamate (R04173, EC 2.6.1.52). Catalysed by phosphoserine aminotransferase: soil367_07260.
3) O-Phospho-L-serine => L-Serine. O-Phospho-L-serine + H2O <=> L-Serine + Orthophosphate (R00582, EC 3.1.3.3). Catalysed by phosphoserine phosphatase: serB (soil367_12220); phosphoserine / homoserine phosphotransferase: thrH (soil367_09980).

## Reaction sequence 7
1) L-Serine => O-Acetyl-L-serine. L-Serine + Acetyl-CoA <=> O-Acetyl-L-serine + CoA (R00586, EC 2.3.1.30). Catalysed by serine O-acetyltransferase: cysE (soil367_08030).
2) O-Acetyl-L-serine + Hydrogen sulfide => L-Cysteine. O-Acetyl-L-serine + Hydrogen sulfide <=> L-Cysteine + Acetate (R00897, EC 2.5.1.47). Catalysed by cysteine synthase: cysK (soil367_10110).

## Reaction sequence 8
1) Acetyl-CoA <=> Acetyl phosphate. Acetyl-CoA + Orthophosphate <=> CoA + Acetyl phosphate (R00230, EC 2.3.1.8). Catalysed by phosphate acetyltransferase: soil367_08090.
2) Acetyl phosphate <=> Acetate. ATP + Acetate <=> ADP + Acetyl phosphate (R00315, EC 2.7.2.1). Catalysed by acetate kinase: soil367_08095.

## Reaction sequence 9 (genes listed for only part of it)
1) CO2 + D-Ribulose 1,5-bisphosphate => 3-Phospho-D-glycerate. Reaction R00024. No gene is listed for this step.
2) 3-Phospho-D-glycerate <=> 3-Phospho-D-glyceroyl phosphate. Reaction R01512 (soil367_13330), as in step 7 of reaction sequence 1.
3) 3-Phospho-D-glyceroyl phosphate <=> D-Glyceraldehyde 3-phosphate. Reaction R01061 (soil367_06330), as in step 6 of reaction sequence 1.
4) D-Glyceraldehyde 3-phosphate <=> Glycerone phosphate. Reaction R01015 (soil367_16465), as in step 5 of reaction sequence 1.
5) D-Glyceraldehyde 3-phosphate + Glycerone phosphate <=> D-Fructose 1,6-bisphosphate. Reaction R01068 (soil367_14320, soil367_13325), as in step 4 of reaction sequence 1.
6) D-Fructose 1,6-bisphosphate => D-Fructose 6-phosphate. Reaction R00762. No gene is listed for this step.
7) D-Fructose 6-phosphate + D-Glyceraldehyde 3-phosphate <=> D-Erythrose 4-phosphate + D-Xylulose 5-phosphate. Reaction R01067 (soil367_06050, soil367_06055, tkt), as in step 1 of reaction sequence 4.
8) D-Erythrose 4-phosphate + Glycerone phosphate => Sedoheptulose 1,7-bisphosphate. Sedoheptulose 1,7-bisphosphate <=> Glycerone phosphate + D-Erythrose 4-phosphate (R01829, EC 4.1.2.13). Catalysed by fructose-bisphosphate aldolase, class I: soil367_14320; fructose-bisphosphate aldolase, class II: soil367_13325.
9) From the product of step 7: D-Erythrose 4-phosphate + D-Fructose 6-phosphate <=> Sedoheptulose 7-phosphate + D-Glyceraldehyde 3-phosphate. Reaction R08575 (tal), as in step 2 of reaction sequence 4.
10) From the product of step 8: Sedoheptulose 1,7-bisphosphate => Sedoheptulose 7-phosphate. Reaction R01845. No gene is listed for this step.
11) Sedoheptulose 7-phosphate + D-Glyceraldehyde 3-phosphate <=> D-Ribose 5-phosphate + D-Xylulose 5-phosphate. Reaction R01641 (soil367_06050, soil367_06055, tkt), as in step 3 of reaction sequence 4.
12) D-Ribose 5-phosphate <=> D-Ribulose 5-phosphate. Reaction R01056 (soil367_14140), as in step 5 of reaction sequence 4.
13) From the product of step 11: D-Xylulose 5-phosphate <=> D-Ribulose 5-phosphate. Reaction R01529 (soil367_15735), as in step 4 of reaction sequence 4.
14) D-Ribulose 5-phosphate => D-Ribulose 1,5-bisphosphate. ATP + D-Ribulose 5-phosphate <=> ADP + D-Ribulose 1,5-bisphosphate (R01523, EC 2.7.1.19). Catalysed by phosphoribulokinase: soil367_15835.

## Reaction sequence 10 (genes listed for only part of it)
1) Acetyl-CoA + Oxaloacetate <=> Citrate. Reaction R00351 (gltA, soil367_14920), as in step 1 of reaction sequence 2.
2) Citrate => cis-Aconitate. Reaction R01325 (acnB, acnA), as in step 2 of reaction sequence 2.
3) cis-Aconitate => Isocitrate. Reaction R01900 (acnB, acnA), as in step 2 of reaction sequence 2.
4) Isocitrate => Glyoxylate. Isocitrate <=> Succinate + Glyoxylate (R00479, EC 4.1.3.1). Catalysed by isocitrate/methylisocitrate lyase: soil367_14325.
5) Acetyl-CoA + Glyoxylate <=> (S)-Malate. (S)-Malate + CoA <=> Acetyl-CoA + H2O + Glyoxylate (R00472, EC 2.3.3.9). Catalysed by malate synthase: soil367_06615.
6) (S)-Malate <=> Oxaloacetate. Reaction R00342. No gene is listed for this step.

## Reaction sequence 11 (genes listed for only part of it)
1) Phosphoenolpyruvate => Oxaloacetate. Orthophosphate + Oxaloacetate <=> H2O + Phosphoenolpyruvate + CO2 (R00345, EC 4.1.1.31). Catalysed by phosphoenolpyruvate carboxylase: soil367_04810.
2) Oxaloacetate <=> L-Aspartate. Reaction R00355. No gene is listed for this step.
3) L-Aspartate <=> Oxaloacetate. Reaction R00355. No gene is listed for this step.
4) Oxaloacetate => Phosphoenolpyruvate. ATP + Oxaloacetate <=> ADP + Phosphoenolpyruvate + CO2 (R00341, EC 4.1.1.49). Catalysed by phosphoenolpyruvate carboxykinase (ATP): soil367_01330.

## Further reactions
* Acetyl-CoA => Malonyl-CoA. ATP + Acetyl-CoA + HCO3- <=> ADP + Orthophosphate + Malonyl-CoA (R00742, EC 6.4.1.2). Catalysed by acetyl-CoA carboxylase, biotin carboxylase subunit: accC (soil367_15570); acetyl-CoA carboxylase carboxyl transferase subunit alpha: soil367_10785; acetyl-CoA carboxylase carboxyl transferase subunit beta: soil367_09835; acetyl-CoA carboxylase biotin carboxyl carrier protein: soil367_15565.
* 3-Hydroxypropionyl-CoA => Propenoyl-CoA. 3-Hydroxypropionyl-CoA <=> Propenoyl-CoA + H2O (R03045, EC 4.2.1.17). Catalysed by 3-hydroxyacyl-CoA dehydrogenase / enoyl-CoA hydratase / 3-hydroxybutyryl-CoA epimerase: soil367_06185; 3-hydroxyacyl-CoA dehydrogenase / enoyl-CoA hydratase / 3-hydroxybutyryl-CoA epimerase / enoyl-CoA isomerase: soil367_08145.
* Crotonoyl-CoA <=> (S)-3-Hydroxybutanoyl-CoA. (S)-3-Hydroxybutanoyl-CoA <=> Crotonoyl-CoA + H2O (R03026, EC 4.2.1.17). Catalysed by 3-hydroxyacyl-CoA dehydrogenase / enoyl-CoA hydratase / 3-hydroxybutyryl-CoA epimerase: soil367_06185; 3-hydroxyacyl-CoA dehydrogenase / enoyl-CoA hydratase / 3-hydroxybutyryl-CoA epimerase / enoyl-CoA isomerase: soil367_08145.
* (S)-3-Hydroxybutanoyl-CoA <=> Acetoacetyl-CoA. (S)-3-Hydroxybutanoyl-CoA + NAD+ <=> Acetoacetyl-CoA + NADH + H+ (R01975, EC 1.1.1.35). Catalysed by 3-hydroxyacyl-CoA dehydrogenase / enoyl-CoA hydratase / 3-hydroxybutyryl-CoA epimerase: soil367_06185; 3-hydroxyacyl-CoA dehydrogenase / enoyl-CoA hydratase / 3-hydroxybutyryl-CoA epimerase / enoyl-CoA isomerase: soil367_08145; 3-hydroxyacyl-CoA dehydrogenase: soil367_02445.
* Acetoacetyl-CoA <=> Acetyl-CoA. 2 Acetyl-CoA <=> CoA + Acetoacetyl-CoA (R00238, EC 2.3.1.16, 2.3.1.9). Catalysed by acetyl-CoA C-acetyltransferase: soil367_02450, soil367_06190, soil367_07320, soil367_10920, soil367_11770, soil367_13365.
* Pyruvate => Phosphoenolpyruvate. ATP + Pyruvate + H2O <=> AMP + Phosphoenolpyruvate + Orthophosphate (R00199, EC 2.7.9.2). Catalysed by pyruvate, water dikinase: soil367_06445.
* Pyruvate => Oxaloacetate. ATP + Pyruvate + HCO3- <=> ADP + Orthophosphate + Oxaloacetate (R00344, EC 6.4.1.1). Catalysed by pyruvate carboxylase subunit A: soil367_09000; pyruvate carboxylase subunit B: oadA (soil367_08995).
* Hydrogen peroxide => Oxygen. 2 Hydrogen peroxide <=> Oxygen + 2 H2O (R00009, EC 1.11.1.6). Catalysed by catalase: soil367_05870, soil367_14305.
* Glycine => L-Serine. 5,10-Methylenetetrahydrofolate + Glycine + H2O <=> Tetrahydrofolate + L-Serine (R00945, EC 2.1.2.1). Catalysed by glycine hydroxymethyltransferase: soil367_03535.
* Hydroxypyruvate => D-Glycerate. D-Glycerate + NAD+ <=> Hydroxypyruvate + NADH + H+ (R01388, EC 1.1.1.29). Catalysed by glycerate dehydrogenase: soil367_03285, soil367_17055.
* D-Glycerate => 3-Phospho-D-glycerate. ATP + D-Glycerate <=> ADP + 3-Phospho-D-glycerate (R01514, EC 2.7.1.31). Catalysed by D-glycerate 3-kinase: soil367_07825.
* Glycine => Ammonia. Glycine + Tetrahydrofolate + NAD+ <=> 5,10-Methylenetetrahydrofolate + Ammonia + CO2 + NADH + H+ (R01221, EC 1.4.1.27). Catalysed by dihydrolipoyl dehydrogenase: lpdA, soil367_15650; glycine cleavage system H protein: gcvH (soil367_03255).
* beta-D-Glucose 6-phosphate => D-Glucono-1,5-lactone 6-phosphate. beta-D-Glucose 6-phosphate + NAD+ <=> D-Glucono-1,5-lactone 6-phosphate + NADH + H+ (R10907, EC 1.1.1.363). Catalysed by glucose-6-phosphate 1-dehydrogenase: zwf.
* Acetate => Acetyl-CoA. ATP + Acetate + CoA <=> AMP + Diphosphate + Acetyl-CoA (R00235, EC 6.2.1.1). Catalysed by acetyl-CoA synthetase: acs (soil367_04905).
* 10-Formyltetrahydrofolate => 5,10-Methenyltetrahydrofolate. 5,10-Methenyltetrahydrofolate + H2O <=> 10-Formyltetrahydrofolate + H+ (R01655, EC 3.5.4.9). Catalysed by methylenetetrahydrofolate dehydrogenase (NADP+) / methenyltetrahydrofolate cyclohydrolase: soil367_06620.
* 5,10-Methenyltetrahydrofolate => 5,10-Methylenetetrahydrofolate. 5,10-Methylenetetrahydrofolate + NADP+ <=> 5,10-Methenyltetrahydrofolate + NADPH (R01220, EC 1.5.1.5). Catalysed by methylenetetrahydrofolate dehydrogenase (NADP+) / methenyltetrahydrofolate cyclohydrolase: soil367_06620.
* 5,10-Methylenetetrahydrofolate => 5-Methyltetrahydrofolate. 5-Methyltetrahydrofolate + NAD+ <=> 5,10-Methylenetetrahydrofolate + NADH + H+ (R07168, EC 1.5.1.54). Catalysed by methylenetetrahydrofolate reductase (NADH): metF (soil367_03360).
* 3-Oxopropanoate => Acetyl-CoA. 3-Oxopropanoate + CoA + NAD+ <=> Acetyl-CoA + CO2 + NADH + H+ (R00705, EC 1.2.1.18, 1.2.1.27). Catalysed by malonate-semialdehyde dehydrogenase (acetylating) / methylmalonate-semialdehyde dehydrogenase: mmsA (soil367_15275).
* 3-Oxopropanoate => Acetyl-CoA. 3-Oxopropanoate + CoA + NADP+ <=> Acetyl-CoA + CO2 + NADPH + H+ (R00706, EC 1.2.1.18). Catalysed by malonate-semialdehyde dehydrogenase (acetylating) / methylmalonate-semialdehyde dehydrogenase: mmsA.
* (S)-Malate <=> Pyruvate + CO2. (S)-Malate + NADP+ <=> Pyruvate + CO2 + NADPH + H+ (R00216, EC 1.1.1.40). Catalysed by malate dehydrogenase (oxaloacetate-decarboxylating)(NADP+): soil367_03445.
* Dihydrolipoylprotein => Lipoylprotein. Dihydrolipoylprotein + NAD+ <=> Lipoylprotein + NADH + H+ (R03815, EC 1.8.1.4). Catalysed by dihydrolipoyl dehydrogenase: lpdA, soil367_15650.
* D-Ribose 5-phosphate <=> 5-Phospho-alpha-D-ribose 1-diphosphate. ATP + D-Ribose 5-phosphate <=> AMP + 5-Phospho-alpha-D-ribose 1-diphosphate (R01049, EC 2.7.6.1). Catalysed by ribose-phosphate pyrophosphokinase: soil367_04425, soil367_14805.
* Pyruvate => Acetyl-CoA. Pyruvate + CoA + NAD+ <=> Acetyl-CoA + CO2 + NADH + H+ (R00209, EC 1.2.1.104). Catalysed by pyruvate dehydrogenase E1 component: aceE (soil367_13630); dihydrolipoyl dehydrogenase: lpdA, soil367_15650; pyruvate dehydrogenase E2 component (dihydrolipoyllysine-residue acetyltransferase): aceF (soil367_13625).
* 2-Oxoglutarate => Succinyl-CoA. 2-Oxoglutarate + CoA + NAD+ <=> Succinyl-CoA + CO2 + NADH + H+ (R08549, EC 1.2.1.105). Catalysed by 2-oxoglutarate dehydrogenase E1 component: soil367_08190; dihydrolipoyl dehydrogenase: lpdA, soil367_15650; 2-oxoglutarate dehydrogenase E2 component (dihydrolipoamide succinyltransferase): soil367_08195.
* alpha-D-Glucose 6-phosphate <=> beta-D-Fructose 6-phosphate (R02740, EC 5.3.1.9). Catalysed by glucose-6-phosphate isomerase: soil367_02535.
* L-Serine => Ammonia + Pyruvate. L-Serine <=> Pyruvate + Ammonia (R00220, EC 4.3.1.19). Catalysed by threonine dehydratase: soil367_04930, ilvA (soil367_14135).
* Ammonia => Carbamoyl phosphate. ATP + Ammonia + HCO3- <=> ADP + Carbamoyl phosphate + H2O (R00150, EC 2.7.2.2). Catalysed by carbamate kinase: arcC (soil367_14990).
* Formaldehyde => Formate. S-Formylglutathione + H2O <=> Formate + Glutathione (R00527, EC 3.1.2.12). Catalysed by S-formylglutathione hydrolase: fghA (soil367_17805).
* Formaldehyde => Formate. S-(Hydroxymethyl)glutathione + NAD+ <=> S-Formylglutathione + NADH + H+ (R06983, EC 1.1.1.284). Catalysed by S-(hydroxymethyl)glutathione dehydrogenase / alcohol dehydrogenase: soil367_17810.
* Formamide => Formate + Ammonia. Formamide + H2O <=> Formate + Ammonia (R00524, EC 3.5.1.49). Catalysed by formamidase: soil367_09485; formamidase: soil367_16765.

The pathway described above: Carbon metabolism - Hydrocarboniclastica marina
KEGG pathway hmi01200
Class: Pathway map

Carbon metabolism is the most basic aspect of life. This map presents an overall view of central carbon metabolism, where the number of carbons is shown for each compound denoted by a circle, excluding a cofactor (CoA, CoM, THF, or THMPT) that is replaced by an asterisk. The map contains carbon utilization pathways of glycolysis (map00010), pentose phosphate pathway (map00030), and citrate cycle (map00020), and six known carbon fixation pathways (map00710 and map00720) as well as some pathways of methane metabolism (map00680). The six carbon fixation pathways are: (1) reductive pentose phosphate cycle (Calvin cycle) in plants and cyanobacteria that perform oxygenic photosynthesis, (2) reductive citrate cycle in photosynthetic green sulfur bacteria and some chemolithoautotrophs, (3) 3-hydroxypropionate bi-cycle in photosynthetic green nonsulfur bacteria, two variants of 4-hydroxybutyrate pathways in Crenarchaeota called (4) hydroxypropionate-hydroxybutyrate cycle and (5) dicarboxylate-hydroxybutyrate cycle, and (6) reductive acetyl-CoA pathway in methanogenic bacteria.

## Modules complete in this genome
* Serine biosynthesis, glycerate-3P => serine (M00020)
* Cysteine biosynthesis, serine => cysteine (M00021)
* Citrate cycle, first carbon oxidation, oxaloacetate => 2-oxoglutarate (M00010)
* Citrate cycle, second carbon oxidation, 2-oxoglutarate => oxaloacetate (M00011)
* Glycolysis, core module involving three-carbon compounds (M00002)
* PRPP biosynthesis, ribose-5P => PRPP (M00005)
* Glycolysis (Embden-Meyerhof pathway), glucose => pyruvate (M00001)
* Pentose phosphate pathway, non-oxidative phase, fructose-6P => ribose-5P (M00007)
* Entner-Doudoroff pathway, glucose-6P => glyceraldehyde-3P + pyruvate (M00008)
* Citrate cycle (TCA cycle, Krebs cycle) (M00009)
* Phosphate acetyltransferase-acetate kinase pathway, acetyl-CoA => acetate (M00579)
* Pyruvate oxidation, pyruvate => acetyl-CoA (M00307)
* Methylcitrate cycle (M00982)
